One subsystem of HOT1A3_Union_nogap_model_SEED_model (wosnat/HOT1A3-model), a genome-scale metabolic model of an organism or community that the file does not name: 11 reactions and 12 genes.
The model file names no subsystems; reactions are grouped by the subsystem or pathway that their identifiers have in BiGG, VMH, KEGG or MetaCyc, so a group may be only a fragment of its pathway.

- ATP + CoA + ddca -> PPi + AMP + H+ + Lauroyl-CoA in the cytosol_0. acyl coenzyme A ligase (EC 6.2.1.3), encoded by ACZ81_RS12595 or ACZ81_RS03410 or ACZ81_RS11530.
- NADH + H+ + (2E)-Hexadecenoyl-[acp] <-> NAD + Palmitoyl-ACP in the cytosol_0. trans hexadecenoyl acp reductase (EC 1.3.1.9), encoded by ACZ81_RS16715.
- H2O + Palmitoyl-ACP -> Palmitate + ACP in the cytosol_0. fatty-acyl-ACP hydrolase (EC 3.1.2.14), encoded by ACZ81_RS12250.
- NADP + 3-Hydroxy-octanoyl-ACPs <-> NADPH + H+ + 3-oxooctanoyl-acp in the cytosol_0. 3-oxo-octanoyl-[acyl-carrier protein] reductase (EC 1.1.1.100), encoded by ACZ81_RS12200 or ACZ81_RS05950 or ACZ81_RS08565 or ACZ81_RS07930.
- NADPH + H+ + Acetoacetyl-ACP <-> NADP + Beta-3-hydroxybutyryl-ACPs in the cytosol_0. acetoacetyl-[acyl-carrier protein] reductase (EC 1.1.1.100), encoded by ACZ81_RS07930 or ACZ81_RS08565 or ACZ81_RS05950 or ACZ81_RS12200.
- NADH + H+ + Crotonyl-ACPs <-> NAD + Butyryl-ACP in the cytosol_0. crotonyl-[acp] reductase (EC 1.3.1.9), encoded by ACZ81_RS16715.
- NAD + Myristoyl-ACP <-> NADH + 2 H+ + (2E)-Tetradecenoyl-[acp] in the cytosol_0. trans tetradec 2 enoyl acp reductase (EC 1.3.1.9), encoded by ACZ81_RS16715.
- Malonyl-acyl-carrierprotein- + Myristoyl-ACP -> CO2 + 3-oxohexadecanoyl-acp + ACP in the cytosol_0. 3-oxo-palmitoyl-[acyl-carrier protein] synthase (EC 2.3.1.41), encoded by ACZ81_RS12335.
- NADP + O-(S-3R-hydroxyhexadecanoylpantetheine-4'-phosphoryl)-L-serine residue <-> NADPH + H+ + 3-oxohexadecanoyl-acp in the cytosol_0. 3-oxo-palmitoyl-[acyl-carrier protein] reductase (EC 1.1.1.100), encoded by ACZ81_RS07930 or ACZ81_RS12200 or ACZ81_RS05950 or ACZ81_RS08565.
- NAD + Decanoyl-ACP <-> NADH + H+ + O-(S-2E-decenoylpantetheine-4'-phosphoryl)-L-serine residue in the cytosol_0. trans-delta2-decenoyl-[acp]-reductase (EC 1.3.1.9), encoded by ACZ81_RS16715.
- (R)-3-Hydroxydecanoyl-[acyl-carrier protein] -> H2O + O-(S-2E-decenoylpantetheine-4'-phosphoryl)-L-serine residue in the cytosol_0. beta hydroxydecanoyl thioester dehydrase (EC 4.2.1.60), encoded by ACZ81_RS10285 or ACZ81_RS04880.

Genes: ACZ81_RS12250, ACZ81_RS12595, ACZ81_RS03410, ACZ81_RS11530, ACZ81_RS16715, ACZ81_RS12200, ACZ81_RS05950, ACZ81_RS08565, ACZ81_RS07930, ACZ81_RS12335, ACZ81_RS10285, ACZ81_RS04880

Subsystem: superpathway of fatty acid biosynthesis II (plant)